One subsystem of SRR9220809.asm1 (Gibbons-Lab/2021_microbiome_course_data), a genome-scale metabolic model of an organism or community that the file does not name: 25 reactions and 27 genes.
The model file names no subsystems; reactions are grouped by the subsystem or pathway that their identifiers have in BiGG, VMH, KEGG or MetaCyc, so a group may be only a fragment of its pathway.

1. Alcohol dehydrogenase (ethanol, NADP), EC 1.1.1.1, 1.1.1.184, 1.1.1.2, 1.1.1.21, 1.1.1.71
   Ethanol + Nicotinamide adenine dinucleotide phosphate <-> Acetaldehyde + H+ + Nicotinamide adenine dinucleotide phosphate - reduced  (cytosol)
   Genes: k141_12_5 or k141_35_153 or k141_35_487

2. Enolase, EC 4.2.1.11
   D-Glycerate 2-phosphate <-> H2O + Phosphoenolpyruvate  (cytosol)
   Genes: k141_35_341

3. Pyruvate kinase, EC 2.7.1.40
   ADP + H+ + Phosphoenolpyruvate -> ATP + Pyruvate  (cytosol)
   Genes: k141_35_307

4. L-lactate dehydrogenase, EC 1.1.1.27
   L-Lactate + Nicotinamide adenine dinucleotide <-> H+ + Nicotinamide adenine dinucleotide - reduced + Pyruvate  (cytosol)
   Genes: k141_22_131 or k141_39_35

5. Pyruvate dehydrogenase, EC 1.2.1.51, 1.2.4.1, 1.8.1.4, 2.3.1.12
   Coenzyme A + Nicotinamide adenine dinucleotide + Pyruvate -> Acetyl-CoA + CO2 + Nicotinamide adenine dinucleotide - reduced  (cytosol)
   Genes: k141_20_57

6. Phosphoenolpyruvate synthase, EC 2.7.9.2
   ATP + H2O + Pyruvate -> AMP + 2 H+ + Phosphoenolpyruvate + Phosphate  (cytosol)
   Genes: k141_34_297

7. Fructose-bisphosphate aldolase, EC 4.1.2.13
   D-Fructose 1,6-bisphosphate <-> Dihydroxyacetone phosphate + Glyceraldehyde 3-phosphate  (cytosol)
   Genes: k141_39_77

8. Triose-phosphate isomerase, EC 5.3.1.1
   Dihydroxyacetone phosphate <-> Glyceraldehyde 3-phosphate  (cytosol)
   Genes: k141_35_132 or k141_35_133

9. Glyceraldehyde-3-phosphate dehydrogenase, EC 1.2.1.12, 1.2.1.59
   Glyceraldehyde 3-phosphate + Nicotinamide adenine dinucleotide + Phosphate <-> 3-Phospho-D-glyceroyl phosphate + H+ + Nicotinamide adenine dinucleotide - reduced  (cytosol)
   Genes: k141_22_169

10. Glyceraldehyde-3-phosphate dehydrogenase (NAD(P)+) (phosphorylating), EC 1.2.1.13, 1.2.1.59
   3-Phospho-D-glyceroyl phosphate + H+ + Nicotinamide adenine dinucleotide phosphate - reduced -> Glyceraldehyde 3-phosphate + Nicotinamide adenine dinucleotide phosphate + Phosphate  (cytosol)
   Genes: k141_22_169

11. Phosphoglycerate kinase, EC 2.7.2.3
   3-Phospho-D-glycerate + ATP <-> 3-Phospho-D-glyceroyl phosphate + ADP  (cytosol)
   Genes: k141_35_133

12. Fructose-bisphosphatase, EC 3.1.3.11
   D-Fructose 1,6-bisphosphate + H2O -> D-Fructose 6-phosphate + Phosphate  (cytosol)
   Genes: k141_20_106

13. Glucose 6 phosphate isomerase, EC 5.3.1.9
   Beta D glucose 6 phosphate <-> D-Fructose 6-phosphate  (cytosol)
   Genes: k141_34_234

14. Glucose-6-phosphate isomerase, EC 5.3.1.9
   D-Glucose 6-phosphate <-> D-Fructose 6-phosphate  (cytosol)
   Genes: k141_34_234

15. Glucose-6-phosphateisomerase,glycosome
   Alpha-D-glucose 6 phosphate <-> D-Fructose 6-phosphate  (cytosol)
   Genes: k141_34_234

16. Glucose-1-phosphatase, EC 3.1.3.10
   D-Glucose 1-phosphate + H2O -> D-Glucose + Phosphate  (cytosol)
   Genes: k141_20_106 or k141_20_24 or k141_35_188

17. GalMr_2
   Alpha D-glucose <-> D-Glucose  (cytosol)

18. Hexokinase (D-glucose:ATP), EC 2.7.1.1, 2.7.1.2
   ATP + D-Glucose -> ADP + D-Glucose 6-phosphate + H+  (cytosol)
   Genes: k141_20_70 or k141_21_36 or k141_21_47 or k141_22_153

19. Glucose-6-phosphate phosphatase, EC 3.1.3.58, 3.1.3.9
   D-Glucose 6-phosphate + H2O -> D-Glucose + Phosphate  (cytosol)
   Genes: k141_20_24 or k141_20_70

20. Glucose-1-phosphatase, EC 3.1.3.10
   D-Glucose 1-phosphate + H2O -> D-Glucose + Phosphate  (periplasm)
   Genes: k141_21_64

21. Glycine-cleavage complex, EC 1.8.1.4
   Dihydrolipolprotein H2S2X + Nicotinamide adenine dinucleotide -> H+ + Lipoylprotein S2X + Nicotinamide adenine dinucleotide - reduced  (cytosol)
   Genes: k141_12_67 or k141_20_57

22. Glucose-1-phosphate adenylyltransferase, EC 2.7.7.27
   ATP + D-Glucose 1-phosphate + H+ -> ADPglucose + Diphosphate  (cytosol)
   Genes: k141_35_252

23. Phosphoglycerate mutase, EC 5.4.2.1, 5.4.2.11, 5.4.2.12
   D-Glycerate 2-phosphate <-> 3-Phospho-D-glycerate  (cytosol)
   Genes: k141_34_83

24. 1,4-alpha-glucan branching enzyme (glycogen -> bglycogen), EC 2.4.1.18
   Glycogen C6H10O5 -> Branching glycogen  (cytosol)
   Genes: k141_35_318

25. Glycogen debranching enzyme (bglycogen -> glycogen), EC 2.4.1.18
   Branching glycogen -> Glycogen C6H10O5  (cytosol)
   Genes: k141_35_289

Subsystem: Glycolysis / Gluconeogenesis